Mycobacterium_fortuitum_subsp_fortuitum_DSM_46621 (opencobra/cobratoolbox): Terpenoid backbone biosynthesis
Organism: Mycolicibacterium fortuitum
13 reactions and 9 genes.

- Glyceraldehyde 3-phosphate + H+ + pyruvate -> CO2 + 1-deoxy-D-xylulose 5-phosphate in the cytosol. 1-deoxy-D-xylulose 5-phosphate synthase (EC 2.2.1.7), encoded by 1214102.3.peg.2479.
- 1-deoxy-D-xylulose 5-phosphate + H+ + NADPH <-> 2-C-methyl-D-erythritol 4-phosphate + NADP+ in the cytosol. 1-deoxy-D-xylulose reductoisomerase, reversible, encoded by g.25575.CDS.666 or g.25575.CDS.3365.
- 2-C-methyl-D-erythritol 4-phosphate + CTP + H+ -> 4-(cytidine 5-diphospho)-2-C-methyl-D-erythritol + Diphosphate in the cytosol. 2-C-methyl-D-erythritol 4-phosphate cytidylyltransferase (EC 2.7.7.60), encoded by g.25575.CDS.4171.
- 4-(cytidine 5-diphospho)-2-C-methyl-D-erythritol + ATP -> 2-phospho-4-(cytidine 5-diphospho)-2-C-methyl-D-erythritol + ADP + H+ in the cytosol. 4-(cytidine 5-diphospho)-2-C-methyl-D-erythritol kinase (EC 2.7.1.148), encoded by g.25575.CDS.3412.
- 2-phospho-4-(cytidine 5-diphospho)-2-C-methyl-D-erythritol -> 2-C-methyl-D-erythritol 2,4-cyclodiphosphate + CMP in the cytosol. 2-C-methyl-D-erythritol 2,4-cyclodiphosphate synthase (EC 4.6.1.12), encoded by g.25575.CDS.4287 or g.25575.CDS.736.
- 2-C-methyl-D-erythritol 2,4-cyclodiphosphate + NADH -> 1-hydroxy-2-methyl-2-(E)-butenyl 4-diphosphate + H2O + NAD+ in the cytosol. 2C-methyl-D-erythritol 2,4 cyclodiphosphate dehydratase, encoded by g.25575.CDS.3648.
- 1-hydroxy-2-methyl-2-(E)-butenyl 4-diphosphate + H+ + NADH -> Dimethylallyl diphosphate + H2O + NAD+ in the cytosol. 1-hydroxy-2-methyl-2-(E)-butenyl 4-diphosphate reductase (dmpp) (EC 1.17.1.2), encoded by g.25575.CDS.4827.
- 1-hydroxy-2-methyl-2-(E)-butenyl 4-diphosphate + H+ + NADPH <-> Dimethylallyl diphosphate + H2O + NADP+ in the cytosol. 4-hydroxy-3-methylbut-2-enyl diphosphate reductase (NADP), reversible, encoded by g.25575.CDS.4827.
- 1-hydroxy-2-methyl-2-(E)-butenyl 4-diphosphate + H+ + NADH -> H2O + Isopentenyl diphosphate + NAD+ in the cytosol. 1-hydroxy-2-methyl-2-(E)-butenyl 4-diphosphate reductase (ipdp) (EC 1.17.1.2), encoded by g.25575.CDS.4827.
- all-trans-Heptaprenyl diphosphate + Isopentenyl diphosphate -> all-trans-Octaprenyl diphosphate + Diphosphate in the cytosol. all-trans-Heptaprenyltransferase, encoded by unknown gene.
- all-trans-Hexaprenyl diphosphate + Isopentenyl diphosphate -> all-trans-Heptaprenyl diphosphate + Diphosphate in the cytosol. trans-hexaprenyltranstransferase (EC 2.5.1.-), encoded by unknown gene.
- Farnesyl diphosphate + 3 Isopentenyl diphosphate -> all-trans-Hexaprenyl diphosphate + 3 Diphosphate in the cytosol. Hexaprenyl-pyrophosphate-synthase, encoded by unknown gene.
- 1-hydroxy-2-methyl-2-(E)-butenyl 4-diphosphate + H+ + NADPH -> H2O + Isopentenyl diphosphate + NADP+ in the cytosol. isopentenyl-diphosphateNAD(P)+ oxidoreductase, encoded by g.25575.CDS.4827.